Methionine and cysteine metabolism in Lactobacillus paracasei T71499
Subsystem of AGORA2 Lactobacillus paracasei T71499, a genome-scale metabolic model of Lactobacillus paracasei T71499, version 2.01. It holds 21 reactions and 31 genes.
Reactions are grouped by the subsystem they have in other AGORA2 strains.

reaction | equation | compartment | EC | gene rule | PMID
5MTHCYST: Methyltransferase | 5 Methyltetrahydropteroyltri L glutamate + S-Adenosyl-L-homocysteine + H+ <=> S-Adenosyl-L-methionine + Tetrahydropteroyltri L glutamate | cytoplasm | 2.1.1.- | LCAT71499_RS10755 | -
AMTH3A3CPT: S-adenosyl-L-methionine:S-adenosyl-L-methionine 3-amino-3-carboxypropyltransferase | 3 S-Adenosyl-L-methionine <=> 3 5-Methylthioadenosine + 4 H+ + Nicotianamine | cytoplasm | - | LCAT71499_RS11275 | -
AHC: Adenosylhomocysteinase | S-Adenosyl-L-homocysteine + H2O <=> Adenosine + L-homocysteine | cytoplasm | 3.3.1.1 | LCAT71499_RS00910 or WP_003581429.1 | -
AHSERL3: O-Acetyl-L-homoserine acetate-lyase | O-Acetyl-L-homoserine + Reduced thioredoxin + thiosulfate(2-) <=> Acetate + H+ + L-homocysteine + Sulfite + Oxidized thioredoxin | cytoplasm | 2.5.1.49 | - | -
CYSS3r: cysteine synthase (Thiosulfate) | O-Acetyl-L-serine + Reduced thioredoxin + thiosulfate(2-) <=> Acetate + L-cysteine + H+ + Sulfite + Oxidized thioredoxin | cytoplasm | 2.5.1.47 | LCAT71499_RS11275 | -
CYSDS: Cysteine Desulfhydrase | L-cysteine + H2O => Hydrogen sulfide + Ammonium + Pyruvate | cytoplasm | 4.4.1.1 | WP_003590049.1 or LCAT71499_RS10860 or LCAT71499_RS10910 or WP_003590076.1 or WP_003586752.1 | -
CYSS: cysteine synthase | O-Acetyl-L-serine + Hydrogen sulfide => Acetate + L-cysteine + H+ | cytoplasm | 2.5.1.47 | 1051658.3.547_5.peg or 1051658.3.634_8.peg | -
METSOXR1r: L-methionine-S-oxide reductase, reversible | L-Methionine Sulfoxide + Reduced thioredoxin <=> H2O + L-methionine + Oxidized thioredoxin | cytoplasm | 1.8.4.13, 1.8.4.14 | LCAT71499_RS08070 or LCAT71499_RS07220 | -
METAT: Methionine Adenosyltransferase | ATP + H2O + L-methionine => S-Adenosyl-L-methionine + phosphate + Diphosphate | cytoplasm | 2.5.1.6 | LCAT71499_RS09575 | -
METSr: 5-MethyltetrahydrofolateL-homocysteine S-methyltransferase | 5-Methyltetrahydrofolate + L-homocysteine <=> H+ + L-methionine + 5,6,7,8-Tetrahydrofolate | cytoplasm | 2.1.1.13 | - | -
CYSTS: Cystathionine Beta-Synthase | L-homocysteine + L-serine => L-cystathionine + H2O | cytoplasm | 4.2.1.22 | 1051658.3.547_5.peg or 1051658.3.634_8.peg | -
CYSTGL: Cystathionine G-Lyase | L-cystathionine + H2O => 2-Oxobutanoate + L-cysteine + Ammonium | cytoplasm | 4.4.1.1 | LCAT71499_RS10860 or WP_003590049.1 or WP_003590076.1 or LCAT71499_RS10910 | -
CYSTL: cystathionine b-lyase | L-cystathionine + H2O => L-homocysteine + Ammonium + Pyruvate | cytoplasm | 4.4.1.8 | WP_003586752.1 | -
MTHPTGHM: 5 methyltetrahydropteroyltriglutamate homocysteine S methyltransferase | 5 Methyltetrahydropteroyltri L glutamate + L-homocysteine => L-methionine + Tetrahydropteroyltri L glutamate | cytoplasm | 2.1.1.14 | 1051658.3.672_18.peg | -
AHCYSNS_r: S-adenosylhomocysteine nucleosidase reversible | S-Adenosyl-L-homocysteine + H2O <=> Adenine + S-Ribosyl-L-homocysteine | cytoplasm | 3.2.2.9 | LCAT71499_RS07665 and LCAT71499_RS07665 | -
RHCCE: S-ribosylhomocysteine cleavage enzyme | S-Ribosyl-L-homocysteine => 4,5-dihydroxy-2,3-pentanedione + L-homocysteine | cytoplasm | 4.4.1.21 | LCAT71499_RS10085 or WP_003563944.1 | -
HSERTA: homoserine O-trans-acetylase | Acetyl-CoA + L-homoserine <=> O-Acetyl-L-homoserine + CoA | cytoplasm | 2.3.1.31 | - | -
HSST: homoserine O-succinyltransferase | L-homoserine + Succinyl-CoA => CoA + O-Succinyl-L-homoserine | cytoplasm | 2.3.1.46 | 1051658.3.546.peg | -
MCLOR: 3-Mercaptolactate:NAD+ Oxidoreductase | 3-Mercaptolactate + NAD+ <=> H+ + 3-mercaptopyruvate + NADH | cytoplasm | 1.1.1.27 | WP_003662706.1 or LCAT71499_RS01895 or LCAT71499_RS01625 or LCAT71499_RS10710 or WP_003563599.1 or LCAT71499_RS07565 | -
SERATi: Serine acetyltransferase (EC 2.3.1.30) | Acetyl-CoA + L-serine => O-Acetyl-L-serine + CoA | cytoplasm | 2.3.1.30 | 1051658.3.101_3.peg or 1051658.3.2434_4.peg or 1051658.3.2917_4.peg or 1051658.3.636_1.peg | -
r0060: L-Serine Ammonia-Lyase Ec:4.3.1.17 | L-serine => Ammonium + Pyruvate | cytoplasm | 4.3.1.17 | LCAT71499_RS08085 and LCAT71499_RS08080 | -

Genes: LCAT71499_RS10755, LCAT71499_RS00910, WP_003581429.1, LCAT71499_RS07665, LCAT71499_RS11275, WP_003590049.1, LCAT71499_RS10860, LCAT71499_RS10910, WP_003590076.1, WP_003586752.1, 1051658.3.547_5.peg, 1051658.3.634_8.peg, 1051658.3.546.peg, WP_003662706.1, LCAT71499_RS01895, LCAT71499_RS01625, LCAT71499_RS10710, WP_003563599.1, LCAT71499_RS07565, LCAT71499_RS09575, LCAT71499_RS08070, LCAT71499_RS07220, 1051658.3.672_18.peg, LCAT71499_RS10085, WP_003563944.1, 1051658.3.101_3.peg, 1051658.3.2434_4.peg, 1051658.3.2917_4.peg, 1051658.3.636_1.peg, LCAT71499_RS08085, LCAT71499_RS08080